# C5-Branched dibasic acid metabolism - Stenotrophomonas maltophilia JV3
KEGG pathway buj00660
Organism: Stenotrophomonas maltophilia JV3 (Prokaryotes > Bacteria > other Gammaproteobacteria > Stenotrophomonas)
Projected from a reference pathway through KEGG orthologs, so not all of it need apply to this organism.
Class: Metabolism > Carbohydrate metabolism

## Isoleucine biosynthesis, pyruvate => 2-oxobutanoate (module M00535, partly present)
1. Pyruvate => (R)-2-Methylmalate. Reaction R07399. No gene is listed for this step.
2. (R)-2-Methylmalate <=> 2-Methylmaleate. (R)-2-Methylmalate <=> 2-Methylmaleate + H2O (R03896, EC 4.2.1.35). Catalysed by 3-isopropylmalate/(R)-2-methylmalate dehydratase large subunit: BurJV3_3369; 3-isopropylmalate/(R)-2-methylmalate dehydratase small subunit: BurJV3_3370.
3. 2-Methylmaleate <=> D-erythro-3-Methylmalate. 2-Methylmaleate + H2O <=> D-erythro-3-Methylmalate (R03898, EC 4.2.1.35). Catalysed by 3-isopropylmalate/(R)-2-methylmalate dehydratase large subunit: BurJV3_3369; 3-isopropylmalate/(R)-2-methylmalate dehydratase small subunit: BurJV3_3370.
4. D-erythro-3-Methylmalate <=> 2-Oxobutanoate. 2-Oxobutanoate + CO2 + NADH + H+ <=> D-erythro-3-Methylmalate + NAD+ (R00994, EC 1.1.1.85). Catalysed by 3-isopropylmalate dehydrogenase: BurJV3_3371.

## Further reactions
- Pyruvate => (S)-2-Acetolactate. (S)-2-Acetolactate + CO2 <=> 2 Pyruvate (R00226, EC 2.2.1.6). Catalysed by acetolactate synthase I/II/III large subunit: BurJV3_1883, BurJV3_3363; acetolactate synthase II small subunit: BurJV3_3364.
- Itaconate <=> Itaconyl-CoA. ATP + Itaconate + CoA <=> ADP + Orthophosphate + Itaconyl-CoA (R02404, EC 6.2.1.5). Catalysed by succinyl-CoA synthetase alpha subunit: BurJV3_3197; succinyl-CoA synthetase beta subunit: BurJV3_3198.
